585538.3 (emmamglass/PATHGENN): Pentose phosphate pathway
Organism: Helicobacter pylori 83
14 reactions and 14 genes.
The model file names no subsystems; reactions are grouped by the subsystem or pathway that their identifiers have in BiGG, VMH, KEGG or MetaCyc, so a group may be only a fragment of its pathway.
Gene identifiers with a prefix, such as hpx:HMPREF0462_1113, appear to be sequence matches in KEGG and can belong to other species.

reaction | equation | compartment | EC | gene rule | PMID
6-phosphoglucose dehydrogenase | beta-D-Glucose 6-phosphate + NADP <=> 6-phospho-D-glucono-1-5-lactone + NADPH + H+ | cytosol | 1.1.1.49 | hpx:HMPREF0462_1113 | -
6-Phosphogluconolactonase | H2O + 6-phospho-D-glucono-1-5-lactone <=> H+ + 6-Phospho-D-gluconate | cytosol | 3.1.1.31 | hpx:HMPREF0462_1114 | -
6-Phospho-D-gluconate hydro-lyase(2-dehydro-3-deoxy-6-phospho-D-gluconate-forming) | 6-Phospho-D-gluconate => 2-Dehydro-3-deoxy-D-galactonate 6-phosphate + H2O | cytosol | 4.2.1.12 | hpx:HMPREF0462_1112 | -
Phosphogluconate Dehydrogenase (Decarboxylating) | NADP + 6-Phospho-D-gluconate <=> NADPH + CO2 + D-Ribulose5-phosphate | cytosol | 1.1.1.351, 1.1.1.44 | snu:SPNA45_01674 | -
Erythrose-4-Phosphate Epimerase | D-Ribulose5-phosphate <=> D-Xylulose5-phosphate | cytosol | 5.1.3.1 | hef:HPF16_1444 | -
Transketolase | D-Xylulose5-phosphate + alpha-D-Ribose 5-phosphate <=> Glyceraldehyde3-phosphate + Sedoheptulose7-phosphate | cytosol | 2.2.1.1 | hpx:HMPREF0462_0418 | -
D-Fructose 6-phosphate:D-glyceraldehyde-3-phosphate glycolaldehyde transferase | D-Xylulose5-phosphate + D-Erythrose4-phosphate <=> Glyceraldehyde3-phosphate + 6-O-phosphonato-beta-D-fructofuranose | cytosol | 2.2.1.1 | hpx:HMPREF0462_0418 | -
2-Dehydro-3-Deoxy-D-Gluconate-6-Phosphate D-Glyceraldehyde-3-Phosphate-Lyase | 2-Keto-3-deoxy-6-phosphogluconate <=> Pyruvate + Glyceraldehyde3-phosphate | cytosol | 4.1.2.-, 4.1.2.14 | hpx:HMPREF0462_1111 | -
2-Deoxy-D-Ribose-5-Phosphate Acetaldehyde-Lyase (D-Glyceraldehyde-3-Phosphate-Forming) | deoxyribose-5-phosphate <=> Acetaldehyde + Glyceraldehyde3-phosphate | cytosol | 4.1.2.4 | tid:Thein_0176 | -
Transaldolase | Glyceraldehyde3-phosphate + Sedoheptulose7-phosphate <=> D-fructose-6-phosphate + D-Erythrose4-phosphate | cytosol | 2.2.1.2 | hpx:HMPREF0462_1478 | -
5-phosphoribose isomerase | ribose-5-phosphate <=> D-Ribulose5-phosphate | cytosol | 5.3.1.6 | hpo:HMPREF4655_21027 | -
Phosphoglucomutase | Ribose 1-phosphate <=> alpha-D-Ribose 5-phosphate | cytosol | 5.4.2.2, 5.4.2.7 | hpx:HMPREF0462_1291 or hpx:HMPREF0462_1192 or stur:STURON_00823 | -
2-Deoxy-D-ribose 1-phosphate 1,5-phosphomutase | deoxyribose-1-phosphate <=> deoxyribose-5-phosphate | cytosol | 5.4.2.7 | hpx:HMPREF0462_1192 | -
5-phosphoribose pyrophosphorylase | ATP + ribose-5-phosphate <=> AMP + H+ + PRPP | cytosol | 2.7.6.1 | hpx:HMPREF0462_0668 | -

Genes: hpx:HMPREF0462_1113, hpx:HMPREF0462_1291, hpx:HMPREF0462_1192, stur:STURON_00823, hpx:HMPREF0462_1112, hpx:HMPREF0462_0418, hpx:HMPREF0462_0668, hpx:HMPREF0462_1114, hpx:HMPREF0462_1111, hef:HPF16_1444, tid:Thein_0176, hpx:HMPREF0462_1478, snu:SPNA45_01674, hpo:HMPREF4655_21027